Riboflavin metabolism in Lacticaseibacillus paracasei
Subsystem of Lactobacillus paracasei strain TK1501 (Tjmoutinho/Lactobacillus), a genome-scale metabolic model of Lacticaseibacillus paracasei. It holds 3 reactions and 2 genes.
The model file names no subsystems; reactions are grouped by the subsystem or pathway that their identifiers have in BiGG, VMH, KEGG or MetaCyc, so a group may be only a fragment of its pathway.

- ATP + Riboflavin <=> ADP + FMN + H+ in the cytosol. ATP:riboflavin 5'-phosphotransferase (EC 2.7.1.26), encoded by 1597_._127_._peg_._1576 and 1597_._127_._peg_._1576.
- ATP + FMN => PPi + FAD in the cytosol. ATP:FMN adenylyltransferase (EC 2.7.7.2), encoded by 1597_._127_._peg_._1576 and 1597_._127_._peg_._1576.
- H2O + H+ + 2,5-Diamino-6-(5'-phosphoribosylamino)-4-pyrimidineone => NH3 + 5-Amino-6--5-phosphoribosylaminouracil in the cytosol. 2,5-Diamino-6-hydroxy-4-(5-phosphoribosylamino)-pyrimidine 2-aminohydrolase (EC 3.5.4.26), encoded by 1597_._127_._peg_._1136.